Arginine and proline metabolism in an organism or community that the file does not name
Subsystem of lane122s000600_bin.2.o (franciscozorrilla/soil_auxo), a genome-scale metabolic model of an organism or community that the file does not name. It holds 27 reactions and 23 genes.
The model file names no subsystems; reactions are grouped by the subsystem or pathway that their identifiers have in BiGG, VMH, KEGG or MetaCyc, so a group may be only a fragment of its pathway.

1. Acetylornithine deacetylase (ACODA), EC 3.5.1.14, 3.5.1.16
   N2-Acetyl-L-ornithine + H2O → Acetate + Ornithine  (cytosol)
   Genes: k141_23892_flag_1_multi_3_0000_len_2722_2 or k141_259891_flag_1_multi_4_0000_len_2984_1

2. Ornithine carbamoyltransferase (OCBT), EC 2.1.3.3
   Carbamoyl phosphate + Ornithine ⇌ L-Citrulline + H+ + Phosphate  (cytosol)
   Genes: k141_536824_flag_1_multi_2_0000_len_2055_2

3. Argininosuccinate synthase (ARGSS), EC 6.3.4.5
   L-Aspartate + ATP + L-Citrulline → AMP + N(omega)-(L-Arginino)succinate + H+ + Diphosphate  (cytosol)

4. Argininosuccinate lyase (ARGSL), EC 4.3.2.1
   N(omega)-(L-Arginino)succinate ⇌ L-Arginine + Fumarate  (cytosol)
   Genes: k141_355718_flag_1_multi_3_0000_len_5588_5

5. Arginine succinyltransferase (AST), EC 2.3.1.109
   L-Arginine + Succinyl-CoA → CoA + H+ + N2-Succinyl-L-arginine  (cytosol)
   Genes: k141_259891_flag_1_multi_4_0000_len_2984_2

6. Succinylarginine dihydrolase (SADH), EC 3.5.3.23
   2 H2O + 2 H+ + N2-Succinyl-L-arginine → CO2 + 2 Ammonium + N2-Succinyl-L-ornithine  (cytosol)
   Genes: k141_333797_flag_1_multi_2_0000_len_3401_3

7. Succinylornithine transaminase (SOTA), EC 2.6.1.81
   2-Oxoglutarate + N2-Succinyl-L-ornithine → L-Glutamate + N2-Succinyl-L-glutamate 5-semialdehyde  (cytosol)

8. N-acetylglutamate synthase (ACGS), EC 2.3.1.1
   Acetyl-CoA + L-Glutamate → N-Acetyl-L-glutamate + CoA + H+  (cytosol)
   Genes: k141_136436_flag_1_multi_4_0000_len_2192_2

9. Acetylglutamate kinase (ACGK), EC 2.7.2.8
   N-Acetyl-L-glutamate + ATP → N-Acetyl-L-glutamyl 5-phosphate + ADP  (cytosol)
   Genes: k141_3687_flag_1_multi_3_0000_len_2836_2

10. N-acetyl-g-glutamyl-phosphate reductase (AGPR), EC 1.2.1.38
   N-Acetyl-L-glutamate 5-semialdehyde + NADP+ + Phosphate ⇌ N-Acetyl-L-glutamyl 5-phosphate + H+ + NADPH  (cytosol)

11. Glutamate 5-kinase (GLU5K), EC 2.7.2.11
   ATP + L-Glutamate → ADP + L-Glutamate 5-phosphate  (cytosol)
   Genes: k141_120629_flag_1_multi_3_0000_len_2077_3

12. Glutamate-5-semialdehyde dehydrogenase (G5SD), EC 1.2.1.41
   L-Glutamate 5-phosphate + H+ + NADPH → L-Glutamate 5-semialdehyde + NADP+ + Phosphate  (cytosol)
   Genes: k141_12688_flag_1_multi_3_0000_len_1646_3

13. L-glutamate 5-semialdehyde dehydratase (spontaneous) (G5SADs)
   L-Glutamate 5-semialdehyde → 1-Pyrroline-5-carboxylate + H2O + H+  (cytosol)
   Genes: none (spontaneous)

14. 1-pyrroline-5-carboxylate dehydrogenase (P5CD), EC 1.2.1.88, 1.5.1.12
   1-Pyrroline-5-carboxylate + 2 H2O + NAD+ → L-Glutamate + H+ + NADH  (cytosol)
   Genes: k141_45395_flag_1_multi_4_0000_len_3774_2

15. Pyrroline-5-carboxylate reductase (P5CR), EC 1.5.1.2
   1-Pyrroline-5-carboxylate + 2 H+ + NADPH → NADP+ + L-Proline  (cytosol)
   Genes: k141_488414_flag_1_multi_3_0000_len_3520_2

16. Ornithine cyclodeaminase (ORNCD), EC 4.3.1.12
   Ornithine ⇌ Ammonium + L-Proline  (cytosol)
   Genes: k141_461800_flag_1_multi_4_0000_len_1960_2

17. Proline dehydrogenase (PROD2), EC 1.5.-.-, 1.5.99.8
   FAD + L-Proline → 1-Pyrroline-5-carboxylate + FADH2 + H+  (cytosol)
   Genes: k141_45395_flag_1_multi_4_0000_len_3774_2

18. Succinylglutamic semialdehyde dehydrogenase (SGSAD), EC 1.2.1.71
   H2O + NAD+ + N2-Succinyl-L-glutamate 5-semialdehyde → 2 H+ + NADH + N2-Succinyl-L-glutamate  (cytosol)
   Genes: k141_259891_flag_1_multi_4_0000_len_2984_3 or k141_333797_flag_1_multi_2_0000_len_3401_4

19. Succinylglutamate desuccinylase (SGDS), EC 3.5.1.96
   H2O + N2-Succinyl-L-glutamate → L-Glutamate + Succinate  (cytosol)

20. Ornithine Decarboxylase (ORNDC), EC 4.1.1.17
   H+ + Ornithine → CO2 + Putrescine  (cytosol)
   Genes: k141_166517_flag_1_multi_1_0000_len_1569_1 or k141_178447_flag_1_multi_4_0000_len_3100_1

21. Putrescine Transaminase (PTRCTA), EC 2.6.1.29, 2.6.1.82
   2-Oxoglutarate + Putrescine → 4-Aminobutanal + L-Glutamate  (cytosol)

22. Aminobutyraldehyde dehydrogenase (ABUTD), EC 1.2.1.-, 1.2.1.19, 1.2.1.3
   4-Aminobutanal + H2O + NAD+ → 4-Aminobutanoate + 2 H+ + NADH  (cytosol)
   Genes: k141_13103_flag_1_multi_1_0000_len_1557_1 or k141_314888_flag_1_multi_3_0000_len_2056_2

23. Aminopeptidase (pro-gly) (AMPTASEPG)
   H2O + L-Prolinylglycine → Glycine + L-Proline  (cytosol)
   Genes: k141_348827_flag_1_multi_3_0000_len_3104_1 or k141_524300_flag_1_multi_3_0000_len_2715_1

24. Carbamoyl-phosphate synthase (glutamine-hydrolysing) (CBPS), EC 6.3.5.5
   2 ATP + L-Glutamine + H2O + Bicarbonate → 2 ADP + Carbamoyl phosphate + L-Glutamate + 2 H+ + Phosphate  (cytosol)
   Genes: k141_254963_flag_1_multi_2_0000_len_1536_2 or k141_46004_flag_1_multi_3_0000_len_1732_1 or (k141_254963_flag_1_multi_2_0000_len_1536_2 and k141_46004_flag_1_multi_3_0000_len_1732_1)

25. N-acetylornithine deacetylase (NACODA)
   N-Acetyl-L-glutamate 5-semialdehyde + H2O → Acetate + L-Glutamate 5-semialdehyde  (cytosol)
   Genes: k141_23892_flag_1_multi_3_0000_len_2722_2 or k141_259891_flag_1_multi_4_0000_len_2984_1

26. Succinate-semialdehyde dehydrogenase (NAD) (SSALx), EC 1.2.1.16, 1.2.1.24
   H2O + NAD+ + Succinic semialdehyde → 2 H+ + NADH + Succinate  (cytosol)
   Genes: k141_13103_flag_1_multi_1_0000_len_1557_1

27. Succinate-semialdehyde dehydrogenase (NADP) (SSALy), EC 1.2.1.16, 1.2.1.79
   H2O + NADP+ + Succinic semialdehyde → 2 H+ + NADPH + Succinate  (cytosol)
   Genes: k141_13103_flag_1_multi_1_0000_len_1557_1